Aliivibrio_sp_A31_bc75_testmultiplegenomes (TheMEMOLab/SalmonMicrobialGenomeAtlas_SMGA): Transport, extracellular (part 1 of 2)
Organism: an organism or community that the file does not name
124 reactions and 201 genes.

1. Acetaldehyde Reversible Transport (ACALDt)
   Acetaldehyde [extracellular space] ⇌ Acetaldehyde [cytosol]

2. N-Acetyl-D-glucosamine transport via PEP:Pyr PTS (ACGApts)
   N-acetyl-D-glucosamine [extracellular space] + Phosphoenolpyruvate [cytosol] → N-acetyl-D-glucosamine 6-phosphate(2-) [cytosol] + Pyruvate [cytosol]
   Genes: Aliivibrio_sp._A31_bc75__testmultiplegenomes.RAST.CDS.2552 or Aliivibrio_sp._A31_bc75__testmultiplegenomes.RAST.CDS.4217

3. Acetate Reversible Transport via Proton Symport (ACt2r)
   Acetate [extracellular space] + H+ [extracellular space] ⇌ Acetate [cytosol] + H+ [cytosol]
   Genes: Aliivibrio_sp._A31_bc75__testmultiplegenomes.RAST.CDS.701

4. Adenosylcobalamin transport via ABC system (ADOCBLabc)
   Adenosylcobalamin [extracellular space] + ATP [cytosol] + H2O [cytosol] → Adenosylcobalamin [cytosol] + ADP [cytosol] + H+ [cytosol] + phosphate [cytosol]
   Genes: Aliivibrio_sp._A31_bc75__testmultiplegenomes.RAST.CDS.2975

5. D-alanyl-D-alanine (DalaDala) transport via ABC system (ALAALAabc)
   D-Alanyl-D-alanine [extracellular space] + ATP [cytosol] + H2O [cytosol] → ADP [cytosol] + D-Alanyl-D-alanine [cytosol] + H+ [cytosol] + phosphate [cytosol]
   Genes: Aliivibrio_sp._A31_bc75__testmultiplegenomes.RAST.CDS.1936 or Aliivibrio_sp._A31_bc75__testmultiplegenomes.RAST.CDS.1933 or Aliivibrio_sp._A31_bc75__testmultiplegenomes.RAST.CDS.1932

6. L-alanine transport in via proton symport (ALAt2)
   L-alanine [extracellular space] + H+ [extracellular space] → L-alanine [cytosol] + H+ [cytosol]
   Genes: Aliivibrio_sp._A31_bc75__testmultiplegenomes.RAST.CDS.2371 or Aliivibrio_sp._A31_bc75__testmultiplegenomes.RAST.CDS.2427

7. Alanine-Sodium symporter (ALAt4r)
   L-alanine [extracellular space] + Sodium [extracellular space] ⇌ L-alanine [cytosol] + Sodium [cytosol]
   Genes: Aliivibrio_sp._A31_bc75__testmultiplegenomes.RAST.CDS.2427 or Aliivibrio_sp._A31_bc75__testmultiplegenomes.RAST.CDS.2371

8. arbutin transport via PEP:Pyr PTS (ARBTpts)
   Arbutin [extracellular space] + Phosphoenolpyruvate [cytosol] → Arbutin 6-phosphate [cytosol] + Pyruvate [cytosol]
   Genes: Aliivibrio_sp._A31_bc75__testmultiplegenomes.RAST.CDS.2552 or Aliivibrio_sp._A31_bc75__testmultiplegenomes.RAST.CDS.4217

9. L-arginine transport via ABC system (ARGabc), EC 3.6.3.21
   L-arginine [extracellular space] + ATP [cytosol] + H2O [cytosol] → ADP [cytosol] + L-arginine [cytosol] + H+ [cytosol] + phosphate [cytosol]
   Genes: Aliivibrio_sp._A31_bc75__testmultiplegenomes.RAST.CDS.122 or Aliivibrio_sp._A31_bc75__testmultiplegenomes.RAST.CDS.124

10. Y+Lat2 Utilized Transport (r1667)
   L-arginine [extracellular space] + Ornithine [cytosol] ⇌ L-arginine [cytosol] + Ornithine [extracellular space]
   Genes: Aliivibrio_sp._A31_bc75__testmultiplegenomes.RAST.CDS.2548

11. ornithine transport via ABC system (ORNabc), EC 3.6.3.21
   ATP [cytosol] + H2O [cytosol] + Ornithine [extracellular space] → ADP [cytosol] + H+ [cytosol] + Ornithine [cytosol] + phosphate [cytosol]
   Genes: Aliivibrio_sp._A31_bc75__testmultiplegenomes.RAST.CDS.123 or Aliivibrio_sp._A31_bc75__testmultiplegenomes.RAST.CDS.122 or Aliivibrio_sp._A31_bc75__testmultiplegenomes.RAST.CDS.124 or Aliivibrio_sp._A31_bc75__testmultiplegenomes.RAST.CDS.125

12. putrescine/ornithine antiporter (PTRCORNt7)
   Ornithine [cytosol] + Putrescine [extracellular space] ⇌ Ornithine [extracellular space] + Putrescine [cytosol]
   Genes: Aliivibrio_sp._A31_bc75__testmultiplegenomes.RAST.CDS.2961

13. L-asparate transport via proton symport (3 H) (ASPt2_3)
   L-aspartate [extracellular space] + 3 H+ [extracellular space] → L-aspartate [cytosol] + 3 H+ [cytosol]
   Genes: (Aliivibrio_sp._A31_bc75__testmultiplegenomes.RAST.CDS.2420 or Aliivibrio_sp._A31_bc75__testmultiplegenomes.RAST.CDS.1300) or Aliivibrio_sp._A31_bc75__testmultiplegenomes.RAST.CDS.2102

14. Biotin Reversible Transport via Proton Symport (BTNt2)
   Biotin [extracellular space] + H+ [extracellular space] ⇌ Biotin [cytosol] + H+ [cytosol]

15. Calcium transport via proton antiport, irreversible (CAt4i)
   calcium(2+) [extracellular space] + H+ [cytosol] → calcium(2+) [cytosol] + H+ [extracellular space]
   Genes: Aliivibrio_sp._A31_bc75__testmultiplegenomes.RAST.CDS.2286

16. Cob(1)alamin transport via ABC system (CBL1abc), EC 3.6.3.33
   ATP [cytosol] + Cob(I)alamin [extracellular space] + H2O [cytosol] → ADP [cytosol] + Cob(I)alamin [cytosol] + H+ [cytosol] + phosphate [cytosol]
   Genes: Aliivibrio_sp._A31_bc75__testmultiplegenomes.RAST.CDS.2019 or Aliivibrio_sp._A31_bc75__testmultiplegenomes.RAST.CDS.2975

17. cadmium transport out via ABC system (CD2abc1), EC 3.6.3.3, 3.6.3.46
   ATP [cytosol] + Cadmium [cytosol] + H2O [cytosol] → ADP [cytosol] + Cadmium [extracellular space] + H+ [cytosol] + phosphate [cytosol]
   Genes: Aliivibrio_sp._A31_bc75__testmultiplegenomes.RAST.CDS.1091 or Aliivibrio_sp._A31_bc75__testmultiplegenomes.RAST.CDS.237

18. cellobiose transport via PEPPyr PTS (CELBpts)
   cellobiose [extracellular space] + Phosphoenolpyruvate [cytosol] → 6-Phospho-beta-D-glucosyl-(1,4)-D-glucose [cytosol] + Pyruvate [cytosol]
   Genes: Aliivibrio_sp._A31_bc75__testmultiplegenomes.RAST.CDS.578 or Aliivibrio_sp._A31_bc75__testmultiplegenomes.RAST.CDS.579

19. L-cysteinylglycine transport via ABC system (CGLYabc)
   ATP [cytosol] + L-cysteinylglycine [extracellular space] + H2O [cytosol] → ADP [cytosol] + L-cysteinylglycine [cytosol] + H+ [cytosol] + phosphate [cytosol]
   Genes: Aliivibrio_sp._A31_bc75__testmultiplegenomes.RAST.CDS.1936 or Aliivibrio_sp._A31_bc75__testmultiplegenomes.RAST.CDS.1933 or Aliivibrio_sp._A31_bc75__testmultiplegenomes.RAST.CDS.1932

20. choline transport via proton symport, reversible (CHLt2r)
   Choline [extracellular space] + H+ [extracellular space] ⇌ Choline [cytosol] + H+ [cytosol]
   Genes: (Aliivibrio_sp._A31_bc75__testmultiplegenomes.RAST.CDS.724 or Aliivibrio_sp._A31_bc75__testmultiplegenomes.RAST.CDS.1937 or Aliivibrio_sp._A31_bc75__testmultiplegenomes.RAST.CDS.3757) or (Aliivibrio_sp._A31_bc75__testmultiplegenomes.RAST.CDS.1192 or Aliivibrio_sp._A31_bc75__testmultiplegenomes.RAST.CDS.400 or Aliivibrio_sp._A31_bc75__testmultiplegenomes.RAST.CDS.732)

21. Chitobiose transport via ABC system (CHTBSabc)
   ATP [cytosol] + N,N-diacetylchitobiose [extracellular space] + H2O [cytosol] → ADP [cytosol] + N,N-diacetylchitobiose [cytosol] + H+ [cytosol] + phosphate [cytosol]
   Genes: (Aliivibrio_sp._A31_bc75__testmultiplegenomes.RAST.CDS.1445 or Aliivibrio_sp._A31_bc75__testmultiplegenomes.RAST.CDS.2640) or (Aliivibrio_sp._A31_bc75__testmultiplegenomes.RAST.CDS.1441 or Aliivibrio_sp._A31_bc75__testmultiplegenomes.RAST.CDS.2644) or (Aliivibrio_sp._A31_bc75__testmultiplegenomes.RAST.CDS.1442 or Aliivibrio_sp._A31_bc75__testmultiplegenomes.RAST.CDS.2643) or (Aliivibrio_sp._A31_bc75__testmultiplegenomes.RAST.CDS.1444 or Aliivibrio_sp._A31_bc75__testmultiplegenomes.RAST.CDS.2641) or (Aliivibrio_sp._A31_bc75__testmultiplegenomes.RAST.CDS.2642 or Aliivibrio_sp._A31_bc75__testmultiplegenomes.RAST.CDS.1443)

22. Chloride/proton antiport (CLt4r)
   2 Chloride [extracellular space] + H+ [cytosol] ⇌ 2 Chloride [cytosol] + H+ [extracellular space]
   Genes: Aliivibrio_sp._A31_bc75__testmultiplegenomes.RAST.CDS.2661

23. CO2 Transporter via Diffusion (CO2t)
   CO2 [extracellular space] ⇌ CO2 [cytosol]

24. cobalt transport out via proton antiporter (COBALTt)
   Co2+ [extracellular space] + H+ [cytosol] ⇌ Co2+ [cytosol] + H+ [extracellular space]

25. cytosine transport in via proton symport (CSNt2)
   cytosine [extracellular space] + H+ [extracellular space] → cytosine [cytosol] + H+ [cytosol]
   Genes: Aliivibrio_sp._A31_bc75__testmultiplegenomes.RAST.CDS.1354

26. D-Alanine Transport via Proton Symport (DALAt2r)
   D-alanine [extracellular space] + H+ [extracellular space] ⇌ D-alanine [cytosol] + H+ [cytosol]
   Genes: Aliivibrio_sp._A31_bc75__testmultiplegenomes.RAST.CDS.2371 or Aliivibrio_sp._A31_bc75__testmultiplegenomes.RAST.CDS.2427

27. deoxycytidine transport in via proton symport reversible (DCYTt2r)
   Deoxycytidine [extracellular space] + H+ [extracellular space] ⇌ Deoxycytidine [cytosol] + H+ [cytosol]
   Genes: Aliivibrio_sp._A31_bc75__testmultiplegenomes.RAST.CDS.2419 or Aliivibrio_sp._A31_bc75__testmultiplegenomes.RAST.CDS.762 or Aliivibrio_sp._A31_bc75__testmultiplegenomes.RAST.CDS.1386 or Aliivibrio_sp._A31_bc75__testmultiplegenomes.RAST.CDS.489

28. D-Lactate Transport via Proton Symport (D_LACt2)
   H+ [extracellular space] + D-lactate [extracellular space] ⇌ H+ [cytosol] + D-lactate [cytosol]

29. ethanol reversible transport via proton symport (ETOHt2r)
   Ethanol [extracellular space] + H+ [extracellular space] ⇌ Ethanol [cytosol] + H+ [cytosol]

30. Fucose 1-phosphate transport via phosphate antiport (F1PPt)
   L-Fucose 1-phosphate [extracellular space] + 2 phosphate [cytosol] ⇌ L-Fucose 1-phosphate [cytosol] + 2 phosphate [extracellular space]
   Genes: Aliivibrio_sp._A31_bc75__testmultiplegenomes.RAST.CDS.4158

31. Transport of Iron (Fe2+) (FE2t)
   Fe2+ [extracellular space] → Fe2+ [cytosol]
   Genes: Aliivibrio_sp._A31_bc75__testmultiplegenomes.RAST.CDS.1038

32. iron (III) transport via ABC system (FE3abc), EC 3.6.3.30
   ATP [cytosol] + Fe3+ [extracellular space] + H2O [cytosol] → ADP [cytosol] + Fe3+ [cytosol] + H+ [cytosol] + phosphate [cytosol]

33. D-fructose transport via PEP:Pyr PTS (FRUpts)
   D-Fructose [extracellular space] + Phosphoenolpyruvate [cytosol] → D-Fructose 1-phosphate [cytosol] + Pyruvate [cytosol]
   Genes: (Aliivibrio_sp._A31_bc75__testmultiplegenomes.RAST.CDS.3978 or Aliivibrio_sp._A31_bc75__testmultiplegenomes.RAST.CDS.3214) or (Aliivibrio_sp._A31_bc75__testmultiplegenomes.RAST.CDS.4220 and (Aliivibrio_sp._A31_bc75__testmultiplegenomes.RAST.CDS.2552 or Aliivibrio_sp._A31_bc75__testmultiplegenomes.RAST.CDS.4217)) or Aliivibrio_sp._A31_bc75__testmultiplegenomes.RAST.CDS.3978 or (Aliivibrio_sp._A31_bc75__testmultiplegenomes.RAST.CDS.3214 or Aliivibrio_sp._A31_bc75__testmultiplegenomes.RAST.CDS.3976 or Aliivibrio_sp._A31_bc75__testmultiplegenomes.RAST.CDS.3163) or (Aliivibrio_sp._A31_bc75__testmultiplegenomes.RAST.CDS.3163 or Aliivibrio_sp._A31_bc75__testmultiplegenomes.RAST.CDS.3214 or Aliivibrio_sp._A31_bc75__testmultiplegenomes.RAST.CDS.3976)

34. fumarate reversible transport via symport (FUMt2r)
   Fumarate [extracellular space] + H+ [extracellular space] ⇌ Fumarate [cytosol] + H+ [cytosol]
   Genes: (Aliivibrio_sp._A31_bc75__testmultiplegenomes.RAST.CDS.1300 or Aliivibrio_sp._A31_bc75__testmultiplegenomes.RAST.CDS.2420) or Aliivibrio_sp._A31_bc75__testmultiplegenomes.RAST.CDS.2102

35. Glucose-6-phosphate transport via phosphate antiport (G6Pt6_2)
   D-Glucose 6-phosphate [extracellular space] + 2 phosphate [cytosol] → D-Glucose 6-phosphate [cytosol] + 2 phosphate [extracellular space]
   Genes: Aliivibrio_sp._A31_bc75__testmultiplegenomes.RAST.CDS.4158

36. Galactitol transport via PEP:Pyr PTS (GALTpts)
   galactitol [extracellular space] + Phosphoenolpyruvate [cytosol] → Galactitol 1-phosphate [cytosol] + Pyruvate [cytosol]
   Genes: Aliivibrio_sp._A31_bc75__testmultiplegenomes.RAST.CDS.2552 or Aliivibrio_sp._A31_bc75__testmultiplegenomes.RAST.CDS.4217

37. D-Galactose Transport via Proton Symport (GALt2_2)
   D-Galactose [extracellular space] + 2 H+ [extracellular space] ⇌ D-Galactose [cytosol] + 2 H+ [cytosol]
   Genes: Aliivibrio_sp._A31_bc75__testmultiplegenomes.RAST.CDS.4216

38. D-glucosamine transport via PEP:Pyr PTS (GAMpts)
   D-Glucosamine [extracellular space] + Phosphoenolpyruvate [cytosol] → D-Glucosamine 6-phosphate [cytosol] + Pyruvate [cytosol]
   Genes: Aliivibrio_sp._A31_bc75__testmultiplegenomes.RAST.CDS.2552 or Aliivibrio_sp._A31_bc75__testmultiplegenomes.RAST.CDS.4217

39. Glycoaldehydye reversible transport (GCALDt)
   glycolaldehyde [extracellular space] ⇌ glycolaldehyde [cytosol]

40. D-glucose transport via PEP:Pyr PTS (GLCpts)
   D-glucose [extracellular space] + Phosphoenolpyruvate [cytosol] → D-Glucose 6-phosphate [cytosol] + Pyruvate [cytosol]
   Genes: (Aliivibrio_sp._A31_bc75__testmultiplegenomes.RAST.CDS.2552 or Aliivibrio_sp._A31_bc75__testmultiplegenomes.RAST.CDS.4217) or Aliivibrio_sp._A31_bc75__testmultiplegenomes.RAST.CDS.558 or Aliivibrio_sp._A31_bc75__testmultiplegenomes.RAST.CDS.2551 or (Aliivibrio_sp._A31_bc75__testmultiplegenomes.RAST.CDS.2730 or Aliivibrio_sp._A31_bc75__testmultiplegenomes.RAST.CDS.3787) or (Aliivibrio_sp._A31_bc75__testmultiplegenomes.RAST.CDS.3863 or Aliivibrio_sp._A31_bc75__testmultiplegenomes.RAST.CDS.3056) or Aliivibrio_sp._A31_bc75__testmultiplegenomes.RAST.CDS.2553 or (Aliivibrio_sp._A31_bc75__testmultiplegenomes.RAST.CDS.3787 or Aliivibrio_sp._A31_bc75__testmultiplegenomes.RAST.CDS.2730) or Aliivibrio_sp._A31_bc75__testmultiplegenomes.RAST.CDS.558

41. D-glucose transport in via proton symport (GLCt2)
   D-glucose [extracellular space] + H+ [extracellular space] → D-glucose [cytosol] + H+ [cytosol]
   Genes: Aliivibrio_sp._A31_bc75__testmultiplegenomes.RAST.CDS.4216

42. L-glutamate transport via proton symport, reversible (GLUt2r)
   L-glutamate [extracellular space] + H+ [extracellular space] ⇌ L-glutamate [cytosol] + H+ [cytosol]
   Genes: Aliivibrio_sp._A31_bc75__testmultiplegenomes.RAST.CDS.696 or Aliivibrio_sp._A31_bc75__testmultiplegenomes.RAST.CDS.831

43. Glycine betaine transport via ABC system (GLYBabc)
   ATP [cytosol] + glycine betaine [extracellular space] + H2O [cytosol] → ADP [cytosol] + glycine betaine [cytosol] + H+ [cytosol] + phosphate [cytosol]
   Genes: (Aliivibrio_sp._A31_bc75__testmultiplegenomes.RAST.CDS.4077 or Aliivibrio_sp._A31_bc75__testmultiplegenomes.RAST.CDS.2878) or Aliivibrio_sp._A31_bc75__testmultiplegenomes.RAST.CDS.4075 or Aliivibrio_sp._A31_bc75__testmultiplegenomes.RAST.CDS.4076

44. Glycine betaine transport via proton symport, reversible (GLYBt2r)
   glycine betaine [extracellular space] + H+ [extracellular space] ⇌ glycine betaine [cytosol] + H+ [cytosol]
   Genes: Aliivibrio_sp._A31_bc75__testmultiplegenomes.RAST.CDS.400 or Aliivibrio_sp._A31_bc75__testmultiplegenomes.RAST.CDS.732 or Aliivibrio_sp._A31_bc75__testmultiplegenomes.RAST.CDS.1192

45. glycerol-3-phosphate transport in via proton symport irreversible (GLYC3Pti)
   Glycerol 3-phosphate [extracellular space] + H+ [extracellular space] → Glycerol 3-phosphate [cytosol] + H+ [cytosol]
   Genes: Aliivibrio_sp._A31_bc75__testmultiplegenomes.RAST.CDS.270

46. Gly-Cys ABC transporter (GLYCYSabc)
   ATP [cytosol] + Gly-Cys [extracellular space] + H2O [cytosol] → ADP [cytosol] + Gly-Cys [cytosol] + H+ [cytosol] + phosphate [cytosol]
   Genes: Aliivibrio_sp._A31_bc75__testmultiplegenomes.RAST.CDS.115 or (Aliivibrio_sp._A31_bc75__testmultiplegenomes.RAST.CDS.116 or Aliivibrio_sp._A31_bc75__testmultiplegenomes.RAST.CDS.2862 or Aliivibrio_sp._A31_bc75__testmultiplegenomes.RAST.CDS.3993)

47. Glycerol Transport via Channel (GLYCt)
   Glycerol [cytosol] ⇌ Glycerol [extracellular space]
   Genes: Aliivibrio_sp._A31_bc75__testmultiplegenomes.RAST.CDS.3023

48. H2O Transport via Diffusion (H2Ot)
   H2O [extracellular space] ⇌ H2O [cytosol]
   Genes: Aliivibrio_sp._A31_bc75__testmultiplegenomes.RAST.CDS.305

49. Hexadecanoate transport via proton symport (HDCAt2)
   H+ [extracellular space] + Hexadecanoate (n-C16:0) [extracellular space] → H+ [cytosol] + Hexadecanoate (n-C16:0) [cytosol]
   Genes: Aliivibrio_sp._A31_bc75__testmultiplegenomes.RAST.CDS.2647 or Aliivibrio_sp._A31_bc75__testmultiplegenomes.RAST.CDS.3154 or Aliivibrio_sp._A31_bc75__testmultiplegenomes.RAST.CDS.2646

50. Heme transport via ABC system (HEMEti), EC 3.6.3.41
   ATP [cytosol] + H2O [cytosol] + Protoheme [extracellular space] → ADP [cytosol] + H+ [cytosol] + Protoheme [cytosol] + phosphate [cytosol]
   Genes: Aliivibrio_sp._A31_bc75__testmultiplegenomes.RAST.CDS.2628 or Aliivibrio_sp._A31_bc75__testmultiplegenomes.RAST.CDS.2629 or Aliivibrio_sp._A31_bc75__testmultiplegenomes.RAST.CDS.2627 or Aliivibrio_sp._A31_bc75__testmultiplegenomes.RAST.CDS.2630

51. Mercury (Hg+2) ABC transporter (HG2abc)
   ATP [cytosol] + H2O [cytosol] + Hg2+ [cytosol] → ADP [cytosol] + H+ [cytosol] + Hg2+ [extracellular space] + phosphate [cytosol]
   Genes: Aliivibrio_sp._A31_bc75__testmultiplegenomes.RAST.CDS.1091 or Aliivibrio_sp._A31_bc75__testmultiplegenomes.RAST.CDS.237

52. L-histidine transport via ABC system (HISabc), EC 3.6.3.21
   ATP [cytosol] + H2O [cytosol] + L-histidine [extracellular space] → ADP [cytosol] + H+ [cytosol] + L-histidine [cytosol] + phosphate [cytosol]
   Genes: Aliivibrio_sp._A31_bc75__testmultiplegenomes.RAST.CDS.123 or Aliivibrio_sp._A31_bc75__testmultiplegenomes.RAST.CDS.125

53. Hypoxanthine Transport (HYXNt)
   Hypoxanthine [extracellular space] ⇌ Hypoxanthine [cytosol]
   Genes: Aliivibrio_sp._A31_bc75__testmultiplegenomes.RAST.CDS.4091

54. L-isoleucine reversible transport via proton symport (ILEt2r)
   H+ [extracellular space] + L-isoleucine [extracellular space] ⇌ H+ [cytosol] + L-isoleucine [cytosol]

55. Indole transport via proton symport, reversible (INDOLEt2r)
   H+ [extracellular space] + Indole [extracellular space] ⇌ H+ [cytosol] + Indole [cytosol]

56. L-leucine reversible transport via proton symport (LEUt2r)
   H+ [extracellular space] + L-leucine [extracellular space] ⇌ H+ [cytosol] + L-leucine [cytosol]

57. maltohexaose transport via ABC system (MALTHXabc)
   ATP [cytosol] + H2O [cytosol] + Maltohexaose [extracellular space] → ADP [cytosol] + H+ [cytosol] + Maltohexaose [cytosol] + phosphate [cytosol]
   Genes: (Aliivibrio_sp._A31_bc75__testmultiplegenomes.RAST.CDS.3780 or Aliivibrio_sp._A31_bc75__testmultiplegenomes.RAST.CDS.2190) or (Aliivibrio_sp._A31_bc75__testmultiplegenomes.RAST.CDS.4035 or Aliivibrio_sp._A31_bc75__testmultiplegenomes.RAST.CDS.3777 or Aliivibrio_sp._A31_bc75__testmultiplegenomes.RAST.CDS.4123 or Aliivibrio_sp._A31_bc75__testmultiplegenomes.RAST.CDS.3817)

58. Maltotriose transport via ABC system (MALTTRabc), EC 3.6.3
   ATP [cytosol] + H2O [cytosol] + maltotriose [extracellular space] → ADP [cytosol] + H+ [cytosol] + maltotriose [cytosol] + phosphate [cytosol]
   Genes: (Aliivibrio_sp._A31_bc75__testmultiplegenomes.RAST.CDS.3780 or Aliivibrio_sp._A31_bc75__testmultiplegenomes.RAST.CDS.2190) or (Aliivibrio_sp._A31_bc75__testmultiplegenomes.RAST.CDS.3817 or Aliivibrio_sp._A31_bc75__testmultiplegenomes.RAST.CDS.4123 or Aliivibrio_sp._A31_bc75__testmultiplegenomes.RAST.CDS.3777 or Aliivibrio_sp._A31_bc75__testmultiplegenomes.RAST.CDS.4035)

59. maltose transport via ABC system (MALTabc), EC 3.6.3.19
   ATP [cytosol] + H2O [cytosol] + Maltose [extracellular space] → ADP [cytosol] + H+ [cytosol] + Maltose [cytosol] + phosphate [cytosol]
   Genes: (Aliivibrio_sp._A31_bc75__testmultiplegenomes.RAST.CDS.3781 or Aliivibrio_sp._A31_bc75__testmultiplegenomes.RAST.CDS.3816 or Aliivibrio_sp._A31_bc75__testmultiplegenomes.RAST.CDS.4118 or Aliivibrio_sp._A31_bc75__testmultiplegenomes.RAST.CDS.4032 or Aliivibrio_sp._A31_bc75__testmultiplegenomes.RAST.CDS.549 or Aliivibrio_sp._A31_bc75__testmultiplegenomes.RAST.CDS.2995) or Aliivibrio_sp._A31_bc75__testmultiplegenomes.RAST.CDS.2821 or (Aliivibrio_sp._A31_bc75__testmultiplegenomes.RAST.CDS.2190 or Aliivibrio_sp._A31_bc75__testmultiplegenomes.RAST.CDS.3780) or (Aliivibrio_sp._A31_bc75__testmultiplegenomes.RAST.CDS.4033 or Aliivibrio_sp._A31_bc75__testmultiplegenomes.RAST.CDS.3779 or Aliivibrio_sp._A31_bc75__testmultiplegenomes.RAST.CDS.4117 or Aliivibrio_sp._A31_bc75__testmultiplegenomes.RAST.CDS.3815) or Aliivibrio_sp._A31_bc75__testmultiplegenomes.RAST.CDS.2822 or (Aliivibrio_sp._A31_bc75__testmultiplegenomes.RAST.CDS.3817 or Aliivibrio_sp._A31_bc75__testmultiplegenomes.RAST.CDS.4035 or Aliivibrio_sp._A31_bc75__testmultiplegenomes.RAST.CDS.3777 or Aliivibrio_sp._A31_bc75__testmultiplegenomes.RAST.CDS.4123) or (Aliivibrio_sp._A31_bc75__testmultiplegenomes.RAST.CDS.4116 or Aliivibrio_sp._A31_bc75__testmultiplegenomes.RAST.CDS.4034 or Aliivibrio_sp._A31_bc75__testmultiplegenomes.RAST.CDS.3814 or Aliivibrio_sp._A31_bc75__testmultiplegenomes.RAST.CDS.3778)

60. maltose transport via PEP:Pyr PTS (MALTpts)
   Maltose [extracellular space] + Phosphoenolpyruvate [cytosol] → Maltose 6-phosphate [cytosol] + Pyruvate [cytosol]
   Genes: (Aliivibrio_sp._A31_bc75__testmultiplegenomes.RAST.CDS.3780 or Aliivibrio_sp._A31_bc75__testmultiplegenomes.RAST.CDS.2190) or (Aliivibrio_sp._A31_bc75__testmultiplegenomes.RAST.CDS.4217 or Aliivibrio_sp._A31_bc75__testmultiplegenomes.RAST.CDS.2552) or Aliivibrio_sp._A31_bc75__testmultiplegenomes.RAST.CDS.558 or Aliivibrio_sp._A31_bc75__testmultiplegenomes.RAST.CDS.558

61. L-malate reversible transport via proton symport (MALt2r)
   H+ [extracellular space] + L-malate [extracellular space] ⇌ H+ [cytosol] + L-malate [cytosol]
   Genes: (Aliivibrio_sp._A31_bc75__testmultiplegenomes.RAST.CDS.1300 or Aliivibrio_sp._A31_bc75__testmultiplegenomes.RAST.CDS.2420) or Aliivibrio_sp._A31_bc75__testmultiplegenomes.RAST.CDS.2102

62. Mannose-6-phosphate transport via phosphate antiport (MAN6Pt6_2)
   D-Mannose 6-phosphate [extracellular space] + 2 phosphate [cytosol] → D-Mannose 6-phosphate [cytosol] + 2 phosphate [extracellular space]
   Genes: Aliivibrio_sp._A31_bc75__testmultiplegenomes.RAST.CDS.4158